Cardiolipin Biosynthesis CL(14:1(9Z)/16:1(9Z)/18:2(9Z,12Z)/18:2(9Z,12Z)) (SMP0097342, PW098365)

Organism: Drosophila melanogaster
Category: Metabolite Pathway / Metabolic

Description:
Cardiolipin (CL) is an important component of the inner mitochondrial membrane where it constitutes about 20% of the total lipid composition. It is essential for the optimal function of numerous enzymes that are involved in mitochondrial energy metabolism (Wikipedia). Cardiolipin biosynthesis occurs mainly in the mitochondria, but there also exists an alternative synthesis route for CDP-diacylglycerol that takes place in the endoplasmic reticulum. This second route may supplement this pathway. All membrane-localized enzymes are coloured dark green in the image. First, dihydroxyacetone phosphate (or glycerone phosphate) from glycolysis is used by the cytosolic enzyme glycerol-3-phosphate dehydrogenase [NAD(+)] to synthesize sn-glycerol 3-phosphate. Second, the mitochondrial outer membrane enzyme glycerol-3-phosphate acyltransferase esterifies an acyl-group to the sn-1 position of sn-glycerol 3-phosphate to form 1-acyl-sn-glycerol 3-phosphate (lysophosphatidic acid or LPA). Third, the enzyme 1-acyl-sn-glycerol-3-phosphate acyltransferase converts LPA into phosphatidic acid (PA or 1,2-diacyl-sn-glycerol 3-phosphate) by esterifying an acyl-group to the sn-2 position of the glycerol backbone. PA is then transferred to the inner mitochondrial membrane to continue cardiolipin synthesis. Fourth, magnesium-dependent phosphatidate cytidylyltransferase catalyzes the conversion of PA into CDP-diacylglycerol. Fifth, CDP-diacylglycerol--glycerol-3-phosphate 3-phosphatidyltransferase synthesizes phosphatidylglycerophosphate (PGP). Sixth, phosphatidylglycerophosphatase and protein-tyrosine phosphatase dephosphorylates PGP to form phosphatidylglycerol (PG). Last, cardiolipin synthase catalyzes the synthesis of cardiolipin by transferring a phosphatidyl group from a second CDP-diacylglycerol to PG. It requires a divalent metal cation cofactor.

Proteins:
Phosphatidate cytidylyltransferase (CdsA-RA, B6IDT4); BcDNA.GH07066 (mino, Q9Y137); 1-acyl-sn-glycerol-3-phosphate acyltransferase (Agpat1, Q9VYJ4); Glycerol-3-phosphate dehydrogenase [NAD(+)], cytoplasmic (Gpdh, Q9VML0); CDP-diacylglycerol--glycerol-3-phosphate 3-phosphatidyltransferase (PL D, Q9VE36); Phosphatidylglycerophosphatase and protein-tyrosine phosphatase 1 (PTPMT1, Q9VCI6); Probable cardiolipin synthase (CMP-forming) (CLS, Q9VBN4)

Metabolites:
CDP-DG(14:1(9Z)/16:1(9Z)); CDP-DG(18:2(9Z,12Z)/18:2(9Z,12Z)); CL(14:1(9Z)/16:1(9Z)/18:2(9Z,12Z)/18:2(9Z,12Z)); Coenzyme A; Cytidine monophosphate; Cytidine triphosphate; Dihydroxyacetone phosphate; Glycerol 3-phosphate; Hydrogen Ion; LPA(14:1(9Z)/0:0); Myristoleoyl-CoA; NAD; NADH; PA(14:1(9Z)/16:1(9Z)); PG(14:1(9Z)/16:1(9Z)); PGP(14:1(9Z)/16:1(9Z)); Palmitoleyl-CoA; Phosphate; Pyrophosphate; Water

Steps:
1. NADH + Dihydroxyacetone phosphate + Hydrogen Ion => NAD + Glycerol 3-phosphate; catalysed by Glycerol-3-phosphate dehydrogenase [NAD(+)], cytoplasmic (Gpdh)
2. Myristoleoyl-CoA + Glycerol 3-phosphate => Coenzyme A + LPA(14:1(9Z)/0:0); catalysed by BcDNA.GH07066 (mino)
3. LPA(14:1(9Z)/0:0) + Palmitoleyl-CoA => Coenzyme A + PA(14:1(9Z)/16:1(9Z)); catalysed by 1-acyl-sn-glycerol-3-phosphate acyltransferase (Agpat1)
4. Transport: PA(14:1(9Z)/16:1(9Z)) [Mitochondrial Outer Membrane] => PA(14:1(9Z)/16:1(9Z)) [Mitochondrial Inner Membrane]
5. PA(14:1(9Z)/16:1(9Z)) + Cytidine triphosphate => CDP-DG(14:1(9Z)/16:1(9Z)) + Pyrophosphate; catalysed by Phosphatidate cytidylyltransferase (CdsA-RA); EC 2.7.7.41
6. CDP-DG(14:1(9Z)/16:1(9Z)) + Glycerol 3-phosphate => PGP(14:1(9Z)/16:1(9Z)) + Cytidine monophosphate; catalysed by CDP-diacylglycerol--glycerol-3-phosphate 3-phosphatidyltransferase (PL D); EC 2.7.8.5
7. PGP(14:1(9Z)/16:1(9Z)) + Water => PG(14:1(9Z)/16:1(9Z)) + Phosphate; catalysed by Phosphatidylglycerophosphatase and protein-tyrosine phosphatase 1 (PTPMT1)
8. PG(14:1(9Z)/16:1(9Z)) + CDP-DG(18:2(9Z,12Z)/18:2(9Z,12Z)) => Cytidine monophosphate + CL(14:1(9Z)/16:1(9Z)/18:2(9Z,12Z)/18:2(9Z,12Z)); catalysed by Probable cardiolipin synthase (CMP-forming) (CLS)

Linked pathways:
Glycolysis via Dihydroxyacetone phosphate

References:
PMID 21676256, PMID 22409430, PMID 21985965, PMID 10731132, PMID 12537568, PMID 12537572